AGORA2 Providencia rettgeri DSM 1131: Drug metabolism
Organism: Providencia rettgeri DSM 1131
7 reactions and 1 gene.
Reactions are grouped by the subsystem they have in other AGORA2 strains.

reaction | equation | compartment | EC | gene rule | PMID
Glycerone Phosphate Phosphohydrolase (Fostamatinib), periplasmatic | O2 [periplasm] + R788 (Fostamatinib) [periplasm] -> CO2 [periplasm] + H+ [cytoplasm] + phosphate [cytoplasm] + R406 [periplasm] | several | - | - | -
Cytochrome Cbb3 oxidase (Ubiquinol), periplasmatic | 4 H+ [cytoplasm] + 0.5 O2 [cytoplasm] + Ubiquinol-8 [cytoplasm] -> H2O [cytoplasm] + 4 H+ [periplasm] + Ubiquinone-8 [cytoplasm] | several | - | - | -
Cytosine Deaminase (5-Fluorocytosine) | 5-Fluorocytosine + H2O + H+ -> 5-Fluorouracil + Ammonium | cytoplasm | - | 521000.6.457.peg | -
H+/K+ Gastric/Non-Gastric P-ATPase And ABC ATPase, periplasmatic | ATP [cytoplasm] + H2O [cytoplasm] + potassium [periplasm] -> ADP [cytoplasm] + H+ [periplasm] + potassium [cytoplasm] + phosphate [cytoplasm] | several | 3.6.3.10, 3.6.3.12 | - | -
Selenate reductase (2-demethylmenaquinone), periplasmatic | 2-Demethylmenaquinol 8 [cytoplasm] + selenate [periplasm] -> 2-Demethylmenaquinone 8 [cytoplasm] + H2O [periplasm] + selenite [periplasm] | several | - | - | -
Selenate reductase (Menaquinol), periplasmatic | Menaquinol 8 [cytoplasm] + selenate [periplasm] -> H2O [periplasm] + Menaquinone 8 [cytoplasm] + selenite [periplasm] | several | - | - | -
NAD(P) transhydrogenase, periplasmatic | 2 H+ [periplasm] + NADH [cytoplasm] + NADP+ [cytoplasm] -> 2 H+ [cytoplasm] + NAD+ [cytoplasm] + NADPH [cytoplasm] | several | 1.6.1.1 | - | -